AGORA2 Escherichia coli B7A: Peptide metabolism
Organism: Escherichia coli B7A
18 reactions and 10 genes.

- L-alanyl-L-aspartate + H2O ⇌ L-alanine + L-aspartate in the cytosol. Hydrolysis of L-alanyl-L-aspartate (EC 3.4.11.23), encoded by (WP_001018194.1 or L960_RS10960) or L960_RS12650 or L960_RS22785 or L960_RS00295 or L960_RS10485 or L960_RS07520 or (L960_RS22045 or WP_000133579.1) or (L960_RS07520 or L960_RS12205).
- L-alanyl-L-glutamine + H2O ⇌ L-alanine + L-glutamine in the cytosol. Hydrolysis of L-alanyl-L-glutamine (EC 3.4.11.23), encoded by (WP_001018194.1 or L960_RS10960) or L960_RS12650 or L960_RS22785 or L960_RS00295 or L960_RS10485 or L960_RS07520 or (WP_000133579.1 or L960_RS22045) or (L960_RS07520 or L960_RS12205).
- L-alanyl-L-glutamate + H2O ⇌ L-alanine + L-glutamate in the cytosol. Hydrolysis of L-alanyl-L-glutamate (EC 3.4.11.23), encoded by (WP_001018194.1 or L960_RS10960) or L960_RS12650 or L960_RS22785 or L960_RS00295 or L960_RS10485 or L960_RS07520 or (L960_RS22045 or WP_000133579.1) or (L960_RS12205 or L960_RS07520).
- L-alanylglycine + H2O ⇌ L-alanine + Glycine in the cytosol. Hydrolysis of L-alanylglycine (EC 3.4.11.23), encoded by (WP_001018194.1 or L960_RS10960) or L960_RS12650 or L960_RS22785 or L960_RS00295 or L960_RS10485 or L960_RS07520 or (L960_RS22045 or WP_000133579.1) or (L960_RS12205 or L960_RS07520).
- L-alanyl-L-histidine + H2O ⇌ L-alanine + L-histidine in the cytosol. Hydrolysis of L-alanyl-L-histidine (EC 3.4.11.23), encoded by (L960_RS10960 or WP_001018194.1) or L960_RS12650 or L960_RS22785 or L960_RS00295 or L960_RS10485 or L960_RS07520 or (WP_000133579.1 or L960_RS22045) or (L960_RS07520 or L960_RS12205).
- L-alanyl-L-leucine + H2O ⇌ L-alanine + L-leucine in the cytosol. Hydrolysis of L-alanyl-L-leucine (EC 3.4.11.23), encoded by (L960_RS10960 or WP_001018194.1) or L960_RS12650 or L960_RS22785 or L960_RS00295 or L960_RS10485 or L960_RS07520 or (L960_RS22045 or WP_000133579.1) or (L960_RS12205 or L960_RS07520).
- L-alanyl-L-threonine + H2O ⇌ L-alanine + L-threonine in the cytosol. Hydrolysis of L-alanyl-L-threonine (EC 3.4.11.23), encoded by (WP_001018194.1 or L960_RS10960) or L960_RS12650 or L960_RS22785 or L960_RS00295 or L960_RS10485 or L960_RS07520 or (WP_000133579.1 or L960_RS22045) or (L960_RS07520 or L960_RS12205).
- H2O + L-methionyl-L-alanine ⇌ L-alanine + L-methionine in the cytosol. Hydrolysis of L-methionyl-L-alanine (EC 3.4.11.23), encoded by (L960_RS10960 or WP_001018194.1) or L960_RS12650 or L960_RS22785 or L960_RS00295 or L960_RS10485 or L960_RS07520 or (L960_RS22045 or WP_000133579.1) or (L960_RS07520 or L960_RS12205).
- Glycyl-L-methionine + H2O ⇌ Glycine + L-methionine in the cytosol. Hydrolysis of Glycyl-L-methionine (EC 3.4.11.23), encoded by (WP_001018194.1 or L960_RS10960) or L960_RS12650 or L960_RS22785 or L960_RS00295 or L960_RS10485 or L960_RS07520 or (L960_RS22045 or WP_000133579.1) or (L960_RS07520 or L960_RS12205).
- Glycyl-L-asparagine + H2O ⇌ L-asparagine + Glycine in the cytosol. Hydrolysis of Glycyl-L-asparagine (EC 3.4.11.23), encoded by (L960_RS10960 or WP_001018194.1) or L960_RS12650 or L960_RS22785 or L960_RS00295 or L960_RS10485 or L960_RS07520 or (L960_RS22045 or WP_000133579.1) or (L960_RS07520 or L960_RS12205).
- Glycyl-L-aspartate + H2O ⇌ L-aspartate + Glycine in the cytosol. Hydrolysis of Glycyl-L-aspartate (EC 3.4.11.23), encoded by (WP_001018194.1 or L960_RS10960) or L960_RS12650 or L960_RS22785 or L960_RS00295 or L960_RS10485 or L960_RS07520 or (WP_000133579.1 or L960_RS22045) or (L960_RS07520 or L960_RS12205).
- Glycyl-L-glutamine + H2O ⇌ L-glutamine + Glycine in the cytosol. Hydrolysis of Glycyl-L-glutamine (EC 3.4.11.23), encoded by (WP_001018194.1 or L960_RS10960) or L960_RS12650 or L960_RS22785 or L960_RS00295 or L960_RS10485 or L960_RS07520 or (L960_RS22045 or WP_000133579.1) or (L960_RS07520 or L960_RS12205).
- Glycyl-L-glutamate + H2O ⇌ L-glutamate + Glycine in the cytosol. Hydrolysis of Glycyl-L-glutamate (EC 3.4.11.23), encoded by (WP_001018194.1 or L960_RS10960) or L960_RS12650 or L960_RS22785 or L960_RS00295 or L960_RS10485 or L960_RS07520 or (WP_000133579.1 or L960_RS22045) or (L960_RS07520 or L960_RS12205).
- Glycylleucine + H2O ⇌ Glycine + L-leucine in the cytosol. Hydrolysis of Glycylleucine (EC 3.4.11.2), encoded by (L960_RS10960 or WP_001018194.1) or L960_RS12650 or L960_RS22785 or L960_RS00295 or L960_RS10485 or L960_RS07520 or (L960_RS22045 or WP_000133579.1) or (L960_RS07520 or L960_RS12205).
- Glycylphenylalanine + H2O ⇌ Glycine + L-phenylalanine in the cytosol. Hydrolysis of Glycylphenylalanine (EC 3.4.11.2), encoded by (L960_RS10960 or WP_001018194.1) or L960_RS12650 or L960_RS22785 or L960_RS00295 or L960_RS10485 or L960_RS07520 or (WP_000133579.1 or L960_RS22045) or (L960_RS12205 or L960_RS07520).
- Glycylproline + H2O ⇌ Glycine + L-proline in the cytosol. Hydrolysis of Prolylglycine (EC 3.4.13.18), encoded by (L960_RS10960 or WP_001018194.1) or L960_RS12650 or L960_RS22785 or L960_RS00295 or L960_RS10485 or L960_RS07520 or (L960_RS22045 or WP_000133579.1) or (L960_RS07520 or L960_RS12205).
- Glycyl-L-tyrosine + H2O ⇌ Glycine + L-tyrosine in the cytosol. Hydrolysis of Glycyl-L-tyrosine (EC 3.4.11.23), encoded by (WP_001018194.1 or L960_RS10960) or L960_RS12650 or L960_RS22785 or L960_RS00295 or L960_RS10485 or L960_RS07520 or (L960_RS22045 or WP_000133579.1) or (L960_RS07520 or L960_RS12205).
- Gly-Cys + H2O → L-cysteine + Glycine in the cytosol. Gly-Cys aminopeptidase, encoded by (L960_RS10960 or WP_001018194.1) or L960_RS12650 or L960_RS22785 or L960_RS00295 or L960_RS10485 or L960_RS07520 or (WP_000133579.1 or L960_RS22045) or (L960_RS12205 or L960_RS07520).